# De Novo Triacylglycerol Biosynthesis TG(21:0/i-19:0/a-21:0) (PW162751)

Organism: Bos taurus
Category: Metabolic
Propagated by homology from PW036783

## Reactions among these elements
1. Dihydroxyacetone phosphate + NADH => Glycerol 3-phosphate + NAD; catalysed by Glycerol-3-phosphate dehydrogenase [NAD(+)], cytoplasmic (GPD1)
2. Heneicosanoyl-CoA + Glycerol 3-phosphate => Coenzyme A + LysoPA(21:0/0:0); catalysed by Glycerol-3-phosphate acyltransferase (GNPAT)
3. LysoPA(21:0/0:0) + Isononadecanoyl-CoA => Coenzyme A + PA(21:0/i-19:0); catalysed by 1-Acyl-sn-glycerol-3-phosphate acyltransferase (AGPAT1)
4. PA(21:0/i-19:0) + Water => DG(21:0/i-19:0/0:0) + Phosphate; catalysed by Phosphatidate phosphatase
5. DG(21:0/i-19:0/0:0) + Anteisoheneicosanoyl-CoA => TG(21:0/i-19:0/a-21:0) + Coenzyme A; catalysed by Diacylglycerol O-acyltransferase

## Proteins
Glycerol-3-phosphate dehydrogenase [NAD(+)], cytoplasmic (GPD1, Q5EA88)

## Metabolites
Anteisoheneicosanoyl-CoA; Coenzyme A; DG(21:0/i-19:0/0:0); Dihydroxyacetone phosphate; Glycerol 3-phosphate; Heneicosanoyl-CoA; Hydrogen Ion; Isononadecanoyl-CoA; LysoPA(21:0/0:0); NAD; NADH; PA(21:0/i-19:0); Phosphate; TG(21:0/i-19:0/a-21:0); Water

## Description
A triglyceride (TG, triacylglycerol, TAG, or triacylglyceride) is an ester derived from glycerol and three fatty acids. Triglycerides are the main constituents of body fat in humans and other animals, as well as vegetable fat. They are also present in the blood to enable the bidirectional transference of adipose fat and blood glucose from the liver, and are a major component of human skin oils. (Wikipedia) De novo biosynthesis of triglycerides is also known as the phosphatidic acid pathway, and it is mainly associated with the liver and adipose tissue. All membrane-localized enzymes are coloured dark green in the image. First, dihydroxyacetone phosphate (or glycerone phosphate) from glycolysis is used by the cytosolic enzyme glycerol-3-phosphate dehydrogenase [NAD(+)] to synthesize sn-glycerol 3-phosphate. Second, the mitochondrial outer membrane enzyme glycerol-3-phosphate acyltransferase esterifies an acyl-group to the sn-1 position of sn-glycerol 3-phosphate to form 1-acyl-sn-glycerol 3-phosphate (lysophosphatidic acid or LPA). The next three steps are localized to the endoplasmic reticulum membrane. The enzyme 1-acyl-sn-glycerol-3-phosphate acyltransferase converts LPA into phosphatidic acid (1,2-diacyl-sn-glycerol 3-phosphate) by esterifying an acyl-group to the sn-2 position of the glycerol backbone. Next, magnesium-dependent phosphatidate phosphatase catalyzes the conversion of phosphatidic acid into diacylglycerol. Last, the enzyme diacylglycerol O-acyltransferase synthesizes triacylglycerol from diacylglycerol and a fatty acyl-CoA.